EMBL GEMs Spiroplasma culicicola AES 1: genome-scale metabolic model of Spiroplasma culicicola AES 1
Built automatically with CarveMe from the RefSeq genome (Machado et al. 2018, PMID 30192979).

The model has 632 reactions, 534 metabolites and 182 genes. Metabolites by compartment: cytosol 372, extracellular space 90, periplasm 72.
The model file names no subsystems; reactions are grouped by the subsystem or pathway that their identifiers have in BiGG, VMH, KEGG or MetaCyc, so a group may be only a fragment of its pathway.

Subsystems (reactions, genes):
- Exchange and demand reactions: 90, 0
- Glycerophospholipid metabolism: 75, 7
- Nucleotide Salvage Pathway: 59, 23
- Transport: 53, 21
- Transport, Inner Membrane: 46, 14
- Cofactor and Prosthetic Group Biosynthesis: 43, 29
- Alternate Carbon Metabolism: 32, 27
- Transport, extracellular: 26, 6
- Transport, Outer Membrane Porin: 16, 1
- Glycolysis / Gluconeogenesis: 15, 22
- Membrane Lipid Metabolism: 12, 0
- Cell Envelope Biosynthesis: 11, 0
- Purine and Pyrimidine Biosynthesis: 11, 5
- Pyruvate metabolism: 10, 5
- Pentose phosphate pathway: 10, 6
- Membrane Metabolism: 9, 0
- Cysteine Metabolism: 7, 4
- Methionine Metabolism: 7, 3
- Fatty acid synthesis: 7, 0
- Carbohydrates and related molecules: 6, 4
- Folate Metabolism: 6, 3
- Nucleotides and nucleic acids: 5, 2
- Oxidative Phosphorylation: 5, 4
- Inorganic Ion Transport and Metabolism: 5, 2
- Butanoate metabolism: 3, 1
- Pyrimidine metabolism: 3, 2
- Glycine and Serine Metabolism: 3, 2
- Threonine and Lysine Metabolism: 3, 1
- Galactose metabolism: 2, 3
- Nucleotide Metabolism: 2, 2
- Methylglyoxal Metabolism: 2, 2
- Alanine and Aspartate Metabolism: 2, 1
- Aromatic Compound degradation: 2, 0
- Starch and sucrose metabolism: 2, 2
- Glycerolipid Synthesis: 2, 1
- Transport, Outer Membrane: 2, 0
- Citric Acid Cycle: 2, 3
- Fatty Acid Metabolism: 2, 0
- Amino Acid Metabolism: 2, 0
- NAD Metabolism: 2, 2
- Biomass and maintenance functions: 2, 3
- Gluconeogenesis: 2, 0
- Reactions with no subsystem: 2, 1
- Nucleotides: 1, 1
- IMP Biosynthesis: 1, 0
- Glycerolipid metabolism: 1, 1
- Arginine and proline metabolism: 1, 1
- ARG transport: 1, 0
- Transport, ABC system: 1, 0
- Alternate Carbon and Nitrogen source, Amines and Polyamines Metabolism: 1, 1
- Purine metabolism: 1, 1
- Energy Metabolism: 1, 0
- Fructose and mannose metabolism: 1, 1
- Glycine, serine and threonine metabolism: 1, 0
- One carbon pool by folate: 1, 0
- Putative Transporters: 1, 1
- Glyoxylate Metabolism: 1, 0
- Nicotinate and nicotinamide metabolism: 1, 1
- TCA cycle: 1, 1
- Anaplerotic Reactions: 1, 1
- Propanoate metabolism: 1, 0
- Histidine metabolism: 1, 1
- Amino acids and related molecules: 1, 0
- Phosphate and sulfur: 1, 1
- Cofactor and Prosthetic Group Metabolism: 1, 2
- ATP-driven transport: 1, 0
- Nucleotide interconversion: 1, 0

Biomass reaction Biomass reaction: 0.000215957 10-Formyltetrahydrofolate + 0.497466 L-Alanine + 0.000215957 S-Adenosyl-L-methionine + 0.286451 L-Arginine + 0.233442 L-Asparagine + 0.233442 L-Aspartate + 52.4155 ATP + 0.00504062 Calcium + 0.00504062 Chloride + 0.000557809 Coenzyme A + 9.68419e-05 Co2+ + 0.129292 CTP + 0.000686609 Cu2+ + 0.0886878 L-Cysteine + 0.0253397 DATP + 0.0261638 DCTP + 0.0261638 DGTP + 0.0253397 DTTP + 0.000215957 Flavin adenine dinucleotide oxidized + 0.00650293 Fe2+ + 0.00756142 Fe3+ + 0.254849 L-Glutamine + 0.254849 L-Glutamate + 0.59329 Glycine + 0.208303 GTP + 47.0666 H2O + 0.0917461 L-Histidine + 0.281354 L-Isoleucine + 0.189029 Potassium + 0.436303 L-Leucine + 0.332324 L-Lysine + 0.148832 L-Methionine + 0.00840103 Magnesium + 0.000215957 5,10-Methylenetetrahydrofolate + 0.000669178 Mn2+ + 9.68419e-05 Menaquinol 8 + 0.00177318 Nicotinamide adenine dinucleotide + 0.000432883 Nicotinamide adenine dinucleotide phosphate + 0.179414 L-Phenylalanine + 0.214074 L-Proline + 0.000215957 Pyridoxal 5'-phosphate + 0.000215957 Riboflavin + 0.208977 L-Serine + 0.004201 Sulfate + 0.000215957 5,6,7,8-Tetrahydrofolate + 0.000215957 Thiamine diphosphate + 0.245675 L-Threonine + 0.0550478 L-Tryptophan + 0.133541 L-Tyrosine + 0.0968419 Undecaprenyl-diphospho-N-acetylmuramoyl-(N-acetylglucosamine)-L-ala-D-glu-meso-2,6-diaminopimeloyl-D-ala-D-ala + 0.139553 UTP + 0.409798 L-Valine + 0.000330231 Zinc => 52.2462 ADP + 52.2462 H+ + 52.242 Phosphate + 0.749462 Diphosphate